One subsystem of Gut microbiome atlas model msp_0198, a genome-scale metabolic model of Coprobacter secundus == Gabonia massiliensis (metagenomic species pangenome msp_0198): 8 reactions.
The model file names no subsystems; reactions are grouped by the subsystem or pathway that their identifiers have in BiGG, VMH, KEGG or MetaCyc, so a group may be only a fragment of its pathway.

1. ATP:D-glucose 6-phosphotransferase, EC 2.7.1.1, 2.7.1.2
   ATP + D-Glucose => ADP + D-glucose-6-phosphate  (cytosol)

2. 1D-myo-inositol-3-phosphate lyase (isomerizing), EC 5.5.1.4
   D-glucose-6-phosphate <=> Inositol 3-phosphate  (cytosol)

3. 1D-myo-Inositol 3-phosphate phosphahydrolase, EC 3.1.3.25
   H2O + Inositol 3-phosphate => Phosphate + H+ + L-Inositol  (cytosol)

4. myo-Inositol:NAD+ 2-oxidoreductase, EC 1.1.1.18
   NADH + H+ + 2-Inosose => NAD + L-Inositol  (cytosol)

5. dTTP:alpha-D-glucose-1-phosphate thymidylyltransferase, EC 2.7.7.24, 2.7.7.33
   Glucose-1-phosphate + TTP <=> PPi + dTDPglucose  (cytosol)

6. dTDPglucose 4,6-hydro-lyase, EC 4.2.1.46
   dTDPglucose => H2O + dTDP-4-oxo-6-deoxy-D-glucose  (cytosol)

7. dTDP-4-dehydro-6-deoxy-D-glucose 3,5-epimerase, EC 5.1.3.13
   dTDP-4-oxo-6-deoxy-D-glucose <=> dTDP-4-oxo-L-rhamnose  (cytosol)

8. dTDP-6-deoxy-L-mannose:NADP+ 4-oxidoreductase, EC 1.1.1.133
   NADPH + H+ + dTDP-4-oxo-L-rhamnose => NADP + dTDP-rhamnose  (cytosol)

Subsystem: Streptomycin biosynthesis